Pathway: Metabolic pathways - Lepidochelys kempii (Atlantic ridley) (part 11 of 11)
KEGG pathway lkp01100
Organism: Lepidochelys kempii (Atlantic ridley) (Eukaryotes > Animals > Reptiles > Testudines)
Derived from the reference map by orthology, which does not show that the pathway is active here.
Only part of this genome's gene assignments is listed here.

## Further reactions
- O-1-Alk-1-enyl-2-acyl-sn-glycero-3-phosphoethanolamine <=> 1-Alkenyl-2-acylglycerol. O-1-Alk-1-enyl-2-acyl-sn-glycero-3-phosphoethanolamine + CMP <=> 1-Alkenyl-2-acylglycerol + CDP-ethanolamine (R07384, EC 2.7.8.1). Catalysed by ethanolaminephosphotransferase: SELENOI; choline/ethanolamine phosphotransferase: CEPT1.
- O-1-Alk-1-enyl-2-acyl-sn-glycero-3-phosphoethanolamine <=> 2-Acyl-1-(1-alkenyl)-sn-glycero-3-phosphate. O-1-Alk-1-enyl-2-acyl-sn-glycero-3-phosphoethanolamine + H2O <=> 2-Acyl-1-(1-alkenyl)-sn-glycero-3-phosphate + Ethanolamine (R07385, EC 3.1.4.4). Catalysed by phospholipase D1/2: PLD1; phospholipase D3/4: PLD3, PLD4, 140914419.
- Phosphatidylinositol-3,4,5-trisphosphate <=> 1-Phosphatidyl-D-myo-inositol 4,5-bisphosphate. Phosphatidylinositol-3,4,5-trisphosphate + H2O <=> 1-Phosphatidyl-D-myo-inositol 4,5-bisphosphate + Orthophosphate (R04513, EC 3.1.3.67). Catalysed by phosphatidylinositol-3,4,5-trisphosphate 3-phosphatase and dual-specificity protein phosphatase PTEN: PTEN.
- Phosphatidylinositol-3,4,5-trisphosphate <=> 1-Phosphatidyl-D-myo-inositol 4,5-bisphosphate. ATP + 1-Phosphatidyl-D-myo-inositol 4,5-bisphosphate <=> ADP + Phosphatidylinositol-3,4,5-trisphosphate (R04545, EC 2.7.1.153). Catalysed by phosphatidylinositol-4,5-bisphosphate 3-kinase catalytic subunit alpha/beta/delta: PIK3CD (140900047), PIK3CA (140917147), PIK3CB (140917363); phosphatidylinositol-4,5-bisphosphate 3-kinase catalytic subunit gamma: PIK3CG (140905336).
- D-Galactosyl-N-acetyl-D-galactosaminyl-(N-acetylneuraminyl)-D-galactosyl-D-glucosylceramide <=> N-Acetyl-D-galactosaminyl-(N-acetylneuraminyl)-D-galactosyl-D-glucosylceramide. D-Galactosyl-N-acetyl-D-galactosaminyl-(N-acetylneuraminyl)-D-galactosyl-D-glucosylceramide + H2O <=> N-Acetyl-D-galactosaminyl-(N-acetylneuraminyl)-D-galactosyl-D-glucosylceramide + D-Galactose (R04633, EC 3.2.1.23). Catalysed by beta-galactosidase: GLB1.
- GM3 <=> Lactosylceramide. Lactosylceramide + N-Acetylneuraminate <=> GM3 + H2O (R03491, EC 3.2.1.18). Catalysed by sialidase-1: NEU1; sialidase-2/3/4: 140907693, NEU4, NEU2.
- 17alpha,21-Dihydroxy-5beta-pregnane-3,11,20-trione <=> Cortisone. 17alpha,21-Dihydroxy-5beta-pregnane-3,11,20-trione + NADP+ <=> Cortisone + NADPH + H+ (R02893, EC 1.3.1.3). Catalysed by 3-oxo-5-beta-steroid 4-dehydrogenase: AKR1D1.
- Dihydrocortisol <=> Cortisol. Dihydrocortisol + NADP+ <=> Cortisol + NADPH + H+ (R02841, EC 1.3.1.3). Catalysed by 3-oxo-5-beta-steroid 4-dehydrogenase: AKR1D1.
- 21-Deoxycortisol <=> 11beta-Hydroxyprogesterone. 21-Deoxycortisol + [Oxidized NADPH---hemoprotein reductase] + H2O <=> 11beta-Hydroxyprogesterone + [Reduced NADPH---hemoprotein reductase] + Oxygen (R04852, EC 1.14.14.19). Catalysed by steroid 17alpha-monooxygenase / 17alpha-hydroxyprogesterone deacetylase: CYP17A1.
- 5-Hydroxyindoleacetaldehyde <=> 5-Hydroxyindoleacetate. 5-Hydroxyindoleacetaldehyde + NAD+ + H2O <=> 5-Hydroxyindoleacetate + H+ + NADH (R04903, EC 1.2.1.3). Catalysed by aldehyde dehydrogenase (NAD+): ALDH2, ALDH3A2; aldehyde dehydrogenase family 9 member A1: ALDH9A1; aldehyde dehydrogenase family 7 member A1: ALDH7A1.
- 5-Hydroxyindoleacetaldehyde <=> 5-Hydroxyindoleacetate. 5-Hydroxyindoleacetaldehyde + Oxygen + H2O <=> 5-Hydroxyindoleacetate + Hydrogen peroxide (R04904, EC 1.2.3.1). Catalysed by aldehyde oxidase: 140895790.
- 5-Hydroxykynurenamine <=> 4,6-Dihydroxyquinoline. 5-Hydroxykynurenamine + H2O + Oxygen <=> 4,6-Dihydroxyquinoline + Ammonia + Hydrogen peroxide + H2O (R04908, EC 1.4.3.4). Catalysed by monoamine oxidase: MAOA, 140916959.
- 5-Hydroxykynurenamine <=> 5-Hydroxykynurenine. 5-Hydroxykynurenamine + CO2 <=> 5-Hydroxykynurenine (R04909, EC 4.1.1.28). Catalysed by aromatic-L-amino-acid/L-tryptophan decarboxylase: DDC.
- Se-Methyl-L-selenocysteine <=> Methaneselenol. Se-Methyl-L-selenocysteine + H2O <=> Pyruvate + Ammonia + Methaneselenol (R09366, EC 4.4.1.13). Catalysed by kynurenine---oxoglutarate transaminase / cysteine-S-conjugate beta-lyase / glutamine---phenylpyruvate transaminase: KYAT1, KYAT3.
- L-Selenocystathionine <=> Selenohomocysteine. L-Selenocystathionine + H2O <=> Selenohomocysteine + Ammonia + Pyruvate (R04941, EC 4.4.1.13). Catalysed by kynurenine---oxoglutarate transaminase / cysteine-S-conjugate beta-lyase / glutamine---phenylpyruvate transaminase: KYAT1, KYAT3.
- Selenohomocysteine <=> L-Selenomethionine. Selenohomocysteine + 5-Methyltetrahydropteroyltri-L-glutamate <=> L-Selenomethionine + Tetrahydropteroyltri-L-glutamate (R09365, EC 2.1.1.13). Catalysed by 5-methyltetrahydrofolate--homocysteine methyltransferase: MTR.
- D-Urobilinogen <=> Bilirubin beta-diglucuronide. Bilirubin beta-diglucuronide + 2 H2O + 3 Reduced acceptor <=> D-Urobilinogen + 2 D-Glucuronate + 3 Acceptor (R04979, EC 3.2.1.31). Catalysed by beta-glucuronidase: GUSB.
- GA1 <=> GA2. GA1 + H2O <=> GA2 + D-Galactose (R05112, EC 3.2.1.23). Catalysed by beta-galactosidase: GLB1.
- trans-3-Chloroacrylic acid <=> trans-3-Chloroallyl aldehyde. trans-3-Chloroallyl aldehyde + H2O <=> trans-3-Chloroacrylic acid + 2 H+ (R05237, EC 1.2.1.3). Catalysed by aldehyde dehydrogenase (NAD+): ALDH2, ALDH3A2.
- trans-3-Chloroallyl aldehyde <=> trans-3-Chloro-2-propene-1-ol. trans-3-Chloro-2-propene-1-ol + NAD+ <=> trans-3-Chloroallyl aldehyde + NADH + H+ (R05233, EC 1.1.1.1). Catalysed by S-(hydroxymethyl)glutathione dehydrogenase / alcohol dehydrogenase: 140910252.
- cis-3-Chloroacrylic acid <=> cis-3-Chloroallyl aldehyde. cis-3-Chloroallyl aldehyde + H2O <=> cis-3-Chloroacrylic acid + 2 H+ (R05238, EC 1.2.1.3). Catalysed by aldehyde dehydrogenase (NAD+): ALDH2, ALDH3A2.
- cis-3-Chloroallyl aldehyde <=> cis-3-Chloro-2-propene-1-ol. cis-3-Chloro-2-propene-1-ol + NAD+ <=> cis-3-Chloroallyl aldehyde + NADH + H+ (R05234, EC 1.1.1.1). Catalysed by S-(hydroxymethyl)glutathione dehydrogenase / alcohol dehydrogenase: 140910252.
- Chloroacetic acid <=> Chloroacetaldehyde. Chloroacetaldehyde + NAD+ + H2O <=> Chloroacetic acid + NADH + H+ (R05286, EC 1.2.1.3). Catalysed by aldehyde dehydrogenase (NAD+): ALDH2, ALDH3A2.
- cis-2-Chloro-4-carboxymethylenebut-2-en-1,4-olide <=> 2-Chloromaleylacetate. cis-2-Chloro-4-carboxymethylenebut-2-en-1,4-olide + H2O <=> 2-Chloromaleylacetate (R05511, EC 3.1.1.45). Catalysed by carboxymethylenebutenolidase: CMBL, 140907126.
- 1-Phosphatidyl-1D-myo-inositol 3,5-bisphosphate <=> 1-Phosphatidyl-1D-myo-inositol 3-phosphate. ATP + 1-Phosphatidyl-1D-myo-inositol 3-phosphate <=> ADP + 1-Phosphatidyl-1D-myo-inositol 3,5-bisphosphate (R05802, EC 2.7.1.150). Catalysed by 1-phosphatidylinositol-3-phosphate 5-kinase: PIKFYVE (140895860).
- GD1a <=> GM1b. CMP-N-acetylneuraminate + GM1b <=> CMP + GD1a (R05959, EC 2.4.3.7). Catalysed by N-acetylgalactosaminide alpha-2,6-sialyltransferase (sialyltransferase 7D): ST6GALNAC4; N-acetylgalactosaminide alpha-2,6-sialyltransferase (sialyltransferase 7E): ST6GALNAC5 (140916147).
- Forssman antigen <=> Globoside. UDP-N-acetyl-D-galactosamine + Globoside <=> UDP + Forssman antigen (R05965, EC 2.4.1.88). Catalysed by globoside alpha-N-acetylgalactosaminyltransferase: GBGT1.
- Sialyl-3-paragloboside <=> IV3NeuAc,III3Fuc-nLc4Cer. GDP-L-fucose + Sialyl-3-paragloboside <=> GDP + IV3NeuAc,III3Fuc-nLc4Cer (R06075, EC 2.4.1.65). Catalysed by galactoside 3(4)-fucosyltransferase 3: 140903184.
- Fuc-Lc4Cer <=> Lc4Cer. GDP-L-fucose + Lc4Cer <=> GDP + Fuc-Lc4Cer (R06155, EC 2.4.1.65). Catalysed by galactoside 3(4)-fucosyltransferase 3: 140903184.
- Type IA glycolipid <=> ALeb glycolipid. GDP-L-fucose + Type IA glycolipid <=> GDP + ALeb glycolipid (R06162, EC 2.4.1.65). Catalysed by galactoside 3(4)-fucosyltransferase 3: 140903184.
- L-Allothreonine <=> Glycine. L-Allothreonine <=> Glycine + Acetaldehyde (R06171, EC 4.1.2.48). Catalysed by threonine aldolase: 140897683.
- 20-HETE <=> Arachidonate. Arachidonate + [Reduced NADPH---hemoprotein reductase] + Oxygen <=> 20-HETE + [Oxidized NADPH---hemoprotein reductase] + H2O (R07041, EC 1.14.14.80). Catalysed by long-chain fatty acid omega-monooxygenase: CYP2U1 (140910293).
- 19(S)-HETE <=> Arachidonate. Arachidonate + [Reduced NADPH---hemoprotein reductase] + Oxygen <=> 19(S)-HETE + [Oxidized NADPH---hemoprotein reductase] + H2O (R07046, EC 1.14.14.80). Catalysed by long-chain fatty acid omega-monooxygenase: CYP2U1.
- 1-(1-Alkenyl)-sn-glycero-3-phosphoethanolamine <=> O-1-Alk-1-enyl-2-acyl-sn-glycero-3-phosphoethanolamine. O-1-Alk-1-enyl-2-acyl-sn-glycero-3-phosphoethanolamine + H2O <=> 1-(1-Alkenyl)-sn-glycero-3-phosphoethanolamine + Carboxylate (R07379, EC 3.1.1.4). Catalysed by secretory phospholipase A2: PLA2G3, PLA2G1B, PROCA1, 140900213, 140900264, 140900265, 140905486, PLA2G12A, PLA2G12B, PLA2G10; phospholipase B1, membrane-associated: PLB1; cytosolic phospholipase A2: 140913609, 140913612, 140913863, 140913865; calcium-independent phospholipase A2: PLA2G6.
- 1-(1-Alkenyl)-sn-glycero-3-phosphoethanolamine <=> 1-(1-Alkenyl)-sn-glycerol. 1-(1-Alkenyl)-sn-glycero-3-phosphoethanolamine + H2O <=> 1-(1-Alkenyl)-sn-glycerol + Ethanolamine phosphate (R07380, EC 3.1.4.-). Catalysed by ectonucleotide pyrophosphatase/phosphodiesterase family member 6: ENPP6 (140910554).
- 1-(1-Alkenyl)-sn-glycero-3-phosphoethanolamine <=> 1-(1-Alkenyl)-sn-glycero-3-phosphate. 1-(1-Alkenyl)-sn-glycero-3-phosphoethanolamine + H2O <=> 1-(1-Alkenyl)-sn-glycero-3-phosphate + Ethanolamine (R07388, EC 3.1.4.39). Catalysed by ectonucleotide pyrophosphatase/phosphodiesterase family member 2: ENPP2 (140906404); lysophospholipase D: GDPD1 (140899537), GDPD3 (140912265).
- 4-Fluoromuconolactone <=> 2-Maleylacetate. 4-Fluoromuconolactone + H2O <=> 2-Maleylacetate + Hydrofluoric acid (R08121, EC 3.1.1.45). Catalysed by carboxymethylenebutenolidase: CMBL, 140907126.
- 9-cis-Retinol <=> 9-cis-Retinal. 9-cis-Retinol + NAD+ <=> 9-cis-Retinal + NADH + H+ (R08382, EC 1.1.1.315). Catalysed by 11-cis-retinol dehydrogenase / 3alpha-hydroxysteroid dehydrogenase: RDH5.
- 9-cis-Retinal <=> 9-cis-Retinoic acid. 9-cis-Retinal + Oxygen + H2O <=> 9-cis-Retinoic acid + Hydrogen peroxide (R08384, EC 1.2.3.1). Catalysed by aldehyde oxidase: 140895790.
- 9-cis-Retinal <=> 9-cis-Retinoic acid. 9-cis-Retinal + NAD+ + H2O <=> 9-cis-Retinoic acid + NADH + H+ (R08385, EC 1.2.1.36). Catalysed by retinal dehydrogenase: ALDH1A2, ALDH1A3, ALDH1A1.
- 9-cis-Retinol <=> 9-cis-Retinal. 9-cis-Retinol + NADP+ <=> 9-cis-Retinal + NADPH + H+ (R08383, EC 1.1.1.-). Catalysed by retinol dehydrogenase 12: 140912946.
- 5alpha-Pregnane-3,20-dione <=> Allopregnanolone. 5alpha-Pregnane-3,20-dione + NADPH + H+ <=> Allopregnanolone + NADP+ (R08957, EC 1.1.1.213). Catalysed by aldo-keto reductase family 1 member C3: 140906277.
- Allopregnanolone <=> 5alpha-Pregnane-3alpha,17alpha-diol-20-one. Allopregnanolone + [Reduced NADPH---hemoprotein reductase] + Oxygen <=> 5alpha-Pregnane-3alpha,17alpha-diol-20-one + [Oxidized NADPH---hemoprotein reductase] + H2O (R13213, EC 1.14.14.19). Catalysed by steroid 17alpha-monooxygenase / 17alpha-hydroxyprogesterone deacetylase: CYP17A1.
- 5alpha-Pregnan-20alpha-ol-3-one <=> 5alpha-Pregnane-3alpha,20alpha-diol. 5alpha-Pregnan-20alpha-ol-3-one + NADPH + H+ <=> 5alpha-Pregnane-3alpha,20alpha-diol + NADP+ (R08960, EC 1.1.1.213). Catalysed by aldo-keto reductase family 1 member C3: 140906277.
- N-Acetyl-D-galactosamine <=> N-Acetyl-alpha-D-galactosamine 1-phosphate. N-Acetyl-D-galactosamine + ATP <=> N-Acetyl-alpha-D-galactosamine 1-phosphate + ADP (R08967, EC 2.7.1.157). Catalysed by N-acetylgalactosamine kinase: GALK2 (140894963).
- Links Long-chain acyl-CoA and CoA. Long-chain acyl-CoA + H2O <=> Long-chain fatty acid + CoA (R09450, EC 3.1.2.2). Catalysed by acyl-coenzyme A thioesterase THEM4: 140902866; acyl-coenzyme A thioesterase 7: ACOT7; acyl-coenzyme A thioesterase MBLAC2: MBLAC2 (140911433).
- Phosphatidylinositol-3,4,5-trisphosphate <=> 1-Phosphatidyl-1D-myo-inositol 3,4-bisphosphate. Phosphatidylinositol-3,4,5-trisphosphate + H2O <=> 1-Phosphatidyl-1D-myo-inositol 3,4-bisphosphate + Orthophosphate (R09827, EC 3.1.3.36, 3.1.3.86). Catalysed by inositol polyphosphate 5-phosphatase INPP5B/F: INPP5B, OCRL; phosphatidylinositol-3,4,5-trisphosphate 5-phosphatase 1: INPP5D (140917407); phosphatidylinositol-3,4,5-trisphosphate 5-phosphatase 2: INPPL1 (140907506), 140917674; inositol polyphosphate 5-phosphatase INPP5E: INPP5E; synaptojanin: SYNJ2, SYNJ1.
- Leukotriene C4 <=> Leukotriene D4. Leukotriene C4 + H2O <=> Leukotriene D4 + L-Glutamate (R09875, EC 3.4.19.14). Catalysed by gamma-glutamyltranspeptidase / glutathione hydrolase / leukotriene-C4 hydrolase: GGT1, GGT5.
- 2,3-Epoxymenaquinone <=> Menaquinol. 2,3-Epoxymenaquinone + Gla protein + H2O <=> Menaquinol + Gla protein precursor + CO2 + Oxygen (R09991, EC 4.1.1.90). Catalysed by vitamin K-dependent gamma-carboxylase: GGCX.
- 2,3-Epoxymenaquinone <=> Menaquinone. 2,3-Epoxymenaquinone + Dithiothreitol <=> Menaquinone + Oxidized dithiothreitol + H2O (R09992, EC 1.17.4.4). Catalysed by vitamin-K-epoxide reductase (warfarin-sensitive): VKORC1L1, 140912336.
- Linamarin <=> Acetone cyanohydrin. Linamarin + H2O <=> Acetone cyanohydrin + beta-D-Glucose (R10040, EC 3.2.1.21). Catalysed by beta-glucosidase: 140900428; beta-glucosidase: 140910713.
- N-Acetylaspartylglutamylglutamate <=> N-Acetylaspartylglutamate. N-Acetylaspartylglutamylglutamate + H2O <=> N-Acetylaspartylglutamate + L-Glutamate (R10688, EC 3.4.17.21). Catalysed by glutamate carboxypeptidase II (folate hydrolase 1): 140908865.
- N-Acetylaspartylglutamate <=> N-Acetyl-L-aspartate. N-Acetylaspartylglutamate + H2O <=> N-Acetyl-L-aspartate + L-Glutamate (R10687, EC 3.4.17.21). Catalysed by glutamate carboxypeptidase II (folate hydrolase 1): 140908865.
- Very-long-chain (3R)-3-hydroxyacyl-CoA <=> Very-long-chain 3-oxoacyl-CoA. Very-long-chain (3R)-3-hydroxyacyl-CoA + NADP+ <=> Very-long-chain 3-oxoacyl-CoA + NADPH + H+ (R10826, EC 1.1.1.330). Catalysed by 17beta-estradiol 17-dehydrogenase / very-long-chain 3-oxoacyl-CoA reductase: 140902307, HSD17B12.
- Very-long-chain (3R)-3-hydroxyacyl-CoA <=> Very-long-chain trans-2,3-dehydroacyl-CoA. Very-long-chain (3R)-3-hydroxyacyl-CoA <=> Very-long-chain trans-2,3-dehydroacyl-CoA + H2O (R10827, EC 4.2.1.134). Catalysed by very-long-chain (3R)-3-hydroxyacyl-CoA dehydratase: HACD3 (140895102), HACD2 (140895450), HACD1 (140907672), HACD4 (140911758).
- 1-Phosphatidyl-1D-myo-inositol 3,5-bisphosphate <=> 1-Phosphatidyl-1D-myo-inositol 5-phosphate. 1-Phosphatidyl-1D-myo-inositol 3,5-bisphosphate + H2O <=> 1-Phosphatidyl-1D-myo-inositol 5-phosphate + Orthophosphate (R10928, EC 3.1.3.95). Catalysed by myotubularin: MTM1; myotubularin-related protein 1/2: MTMR2 (140909142), MTMR1 (140916714); myotubularin-related protein 3/4: MTMR3 (140898956), MTMR4 (140899754); myotubularin-related protein 14: MTMR14 (140913993).
- 1-Phosphatidyl-1D-myo-inositol 5-phosphate <=> 1-Phosphatidyl-D-myo-inositol 4,5-bisphosphate. ATP + 1-Phosphatidyl-1D-myo-inositol 5-phosphate <=> ADP + 1-Phosphatidyl-D-myo-inositol 4,5-bisphosphate (R05803, EC 2.7.1.149). Catalysed by 1-phosphatidylinositol-5-phosphate 4-kinase: 140903958, PIP4K2A (140907695).
- (S)-2-Aminobutanoate <=> 2-Oxobutanoate. (S)-2-Aminobutanoate + 2-Oxoglutarate <=> 2-Oxobutanoate + L-Glutamate (R10991, EC 2.6.1.42). Catalysed by branched-chain amino acid aminotransferase: BCAT1.
- (S)-2-Aminobutanoate <=> 2-Oxobutanoate. L-Alanine + 2-Oxobutanoate <=> Pyruvate + (S)-2-Aminobutanoate (R10992, EC 2.6.1.44). Catalysed by alanine-glyoxylate transaminase / (R)-3-amino-2-methylpropionate-pyruvate transaminase: AGXT2.
- (S)-2-Aminobutanoate <=> gamma-L-Glutamyl-L-2-aminobutyrate. ATP + L-Glutamate + (S)-2-Aminobutanoate <=> ADP + Orthophosphate + gamma-L-Glutamyl-L-2-aminobutyrate (R10993, EC 6.3.2.2). Catalysed by glutamate---cysteine ligase catalytic subunit: GCLC; glutamate---cysteine ligase regulatory subunit: GCLM.
- gamma-L-Glutamyl-L-2-aminobutyrate <=> Ophthalmate. ATP + gamma-L-Glutamyl-L-2-aminobutyrate + Glycine <=> ADP + Orthophosphate + Ophthalmate (R10994, EC 6.3.2.3). Catalysed by glutathione synthase: GSS.
- 1-Phosphatidyl-1D-myo-inositol 3,5-bisphosphate <=> 1-Phosphatidyl-1D-myo-inositol 3-phosphate. 1-Phosphatidyl-1D-myo-inositol 3,5-bisphosphate + H2O <=> 1-Phosphatidyl-1D-myo-inositol 3-phosphate + Orthophosphate (R12124, EC 3.1.3.-). Catalysed by phosphatidylinositol 3,5-bisphosphate 5-phosphatase: FIG4 (140908919).
- Polyprenol <=> Dolichol. Dolichol + NADP+ <=> Polyprenol + NADPH + H+ (R12299, EC 1.3.1.94). Catalysed by 3-oxo-5-alpha-steroid 4-dehydrogenase 3 / polyprenol reductase: SRD5A3.
- Dolichol <=> Dolichyl phosphate. CTP + Dolichol <=> CDP + Dolichyl phosphate (R01018, EC 2.7.1.108). Catalysed by dolichol kinase: DOLK (140899328).
- Dolichol <=> Dolichal. Dolichol + NADP+ <=> Dolichal + NADPH + H+ (R13403, EC 1.1.1.441). Catalysed by polyprenol dehydrogenase [NAD(P)H]: DHRSX (140914958).
- Dolichal <=> ditrans,polycis-Polyprenal. Dolichal + NADP+ <=> ditrans,polycis-Polyprenal + NADPH + H+ (R13444, EC 1.3.1.94). Catalysed by 3-oxo-5-alpha-steroid 4-dehydrogenase 3 / polyprenol reductase: SRD5A3.
- C22972 <=> C22966 + Hexadecanoic acid. C22972 + H2O <=> C22966 + Hexadecanoic acid (R12687, EC 3.-.-.-). Catalysed by GPI inositol-deacylase: PGAP1.
- C22966 <=> C22967. C22966 + H2O <=> C22967 + Unsaturated fatty acid (R13395, EC 3.1.1.-). Catalysed by post-GPI attachment to proteins factor 3: PGAP3.
- Daidzin <=> Daidzein. Daidzin + H2O <=> Daidzein + beta-D-Glucose (R13051, EC 3.2.1.21). Catalysed by beta-glucosidase: 140900428; beta-glucosidase: 140910713.
- Type II A antigen <=> III3,IV2Fuca,IV3GalNAca-nLc4-Cer. Type II A antigen + GDP-L-fucose <=> III3,IV2Fuca,IV3GalNAca-nLc4-Cer + GDP (R13173, EC 2.4.1.65). Catalysed by galactoside 3(4)-fucosyltransferase 3: 140903184.
- 5alpha-Pregnane-3,20-dione <=> 5alpha-Pregnan-17alpha-ol-3,20-dione. 5alpha-Pregnane-3,20-dione + [Reduced NADPH---hemoprotein reductase] + Oxygen <=> 5alpha-Pregnan-17alpha-ol-3,20-dione + [Oxidized NADPH---hemoprotein reductase] + H2O (R13212, EC 1.14.14.19). Catalysed by steroid 17alpha-monooxygenase / 17alpha-hydroxyprogesterone deacetylase: CYP17A1.
- (GlcN)1 (Man)3 (EtN)2 (P)2 (protein)1 (Ino-P)1 <=> (GalNAc)1 (GlcN)1 (Man)3 (EtN)2 (P)2 (protein)1 (Ino-P)1. UDP-N-acetyl-D-galactosamine + G13046 <=> UDP + G13350 (R13390). Catalysed by post-GPI attachment to proteins factor 4: PGAP4 (140911812).
- Polyprenol <=> ditrans,polycis-Polyprenal. Polyprenol + NAD+ <=> ditrans,polycis-Polyprenal + NADH + H+ (R13402, EC 1.1.1.441). Catalysed by polyprenol dehydrogenase [NAD(P)H]: DHRSX.
- 21-Deoxycortisol <=> 11beta-Hydroxyandrost-4-ene-3,17-dione. 21-Deoxycortisol + [Reduced NADPH---hemoprotein reductase] + Oxygen <=> 11beta-Hydroxyandrost-4-ene-3,17-dione + Acetate + [Oxidized NADPH---hemoprotein reductase] + H2O (R13460, EC 1.14.14.32). Catalysed by steroid 17alpha-monooxygenase / 17alpha-hydroxyprogesterone deacetylase: CYP17A1.
- Acyl-[acyl-carrier protein] + Malonyl-[acyl-carrier protein] <=> 3-Oxoacyl-[acyl-carrier protein] + CO2 + Acyl-carrier protein (R02768, EC 2.3.1.179). Catalysed by 3-oxoacyl-[acyl-carrier-protein] synthase II: OXSM.

## Other genes on the map
- UQCRFS1 (140896260): ubiquinol-cytochrome c reductase iron-sulfur subunit [K00411; EC 7.1.1.8]
- CYC1 (140906243): ubiquinol-cytochrome c reductase cytochrome c1 subunit [K00413]
- UQCRC1 (140914183): ubiquinol-cytochrome c reductase core subunit 1 [K00414]
- UQCRC2 (140918251): ubiquinol-cytochrome c reductase core subunit 2 [K00415]
- 140905974: ubiquinol-cytochrome c reductase subunit 6 [K00416]
- UQCRH (140916332): ubiquinol-cytochrome c reductase subunit 6 [K00416]
- UQCRQ (140915649): ubiquinol-cytochrome c reductase subunit 8 [K00418]
- UQCR10 (140898759): ubiquinol-cytochrome c reductase subunit 9 [K00419]
- UQCR11 (140903072): ubiquinol-cytochrome c reductase subunit 10 [K00420]
- ST6GAL2 (140914073): beta-galactoside alpha-2,6-sialyltransferase (sialyltransferase 2) [K00779; EC 2.4.3.1]
- ATP4A (140902845): H+/K+-exchanging ATPase subunit alpha [K01542; EC 7.2.2.19]
- ATP4B (140904972): H+/K+-exchanging ATPase subunit beta [K01543; EC 7.2.2.19]
- ATP12A (140901616): non-gastric H+/K+-exchanging ATPase [K01544; EC 7.2.2.19]
- GLCE (140895138): heparosan-N-sulfate-glucuronate 5-epimerase [K01793; EC 5.1.3.17]
- ATP5PB (140901302): F-type H+-transporting ATPase subunit b [K02127]
- ATP5MC3 (140895665): F-type H+-transporting ATPase subunit c [K02128]
- ATP5MC2 (140900730): F-type H+-transporting ATPase subunit c [K02128]
- ATP5MC1 (140903957): F-type H+-transporting ATPase subunit c [K02128]
- ATP5ME (140911852): F-type H+-transporting ATPase subunit e [K02129]
- ATP5MF (140918144): F-type H+-transporting ATPase subunit f [K02130]
- ATP5F1A (140911110): F-type H+-transporting ATPase subunit alpha [K02132]
- 140895619: F-type H+-transporting ATPase subunit beta [K02133; EC 7.1.2.2]
- ATP5F1B (140900950): F-type H+-transporting ATPase subunit beta [K02133; EC 7.1.2.2]
- ATP5F1D (140903146): F-type H+-transporting ATPase subunit delta [K02134]
- 140909980: F-type H+-transporting ATPase subunit delta [K02134]
- ATP5F1E (140896982): F-type H+-transporting ATPase subunit epsilon [K02135]
- ATP5F1C (140905445): F-type H+-transporting ATPase subunit gamma [K02136]
- ATP5PO (140918056): F-type H+-transporting ATPase subunit O [K02137]
- 140898021: F-type H+-transporting ATPase subunit d [K02138]
- ATP5PD (140898343): F-type H+-transporting ATPase subunit d [K02138]
- ATP5MG (140901695): F-type H+-transporting ATPase subunit g [K02140]
- ATP6V1H (140906706): V-type H+-transporting ATPase subunit H [K02144]
- ATP6V1A (140897451): V-type H+-transporting ATPase subunit A [K02145; EC 7.1.2.2]
- 140902720: V-type H+-transporting ATPase subunit A [K02145; EC 7.1.2.2]
- ATP6V0D1 (140896118): V-type H+-transporting ATPase subunit d [K02146]
- ATP6V0D2 (140905876): V-type H+-transporting ATPase subunit d [K02146]
- ATP6V1B2 (140903464): V-type H+-transporting ATPase subunit B [K02147]
- ATP6V1B1 (140910912): V-type H+-transporting ATPase subunit B [K02147]
- ATP6V1C1 (140906442): V-type H+-transporting ATPase subunit C [K02148]
- ATP6V1C2 (140908583): V-type H+-transporting ATPase subunit C [K02148]
- ATP6V1D (140912942): V-type H+-transporting ATPase subunit D [K02149]
- ATP6V1E1 (140901327): V-type H+-transporting ATPase subunit E [K02150]
- ATP6V1F (140905501): V-type H+-transporting ATPase subunit F [K02151]
- ATP6V1G1 (140899067): V-type H+-transporting ATPase subunit G [K02152]
- ATP6V1G2 (140904541): V-type H+-transporting ATPase subunit G [K02152]
- ATP6V1G3 (140916562): V-type H+-transporting ATPase subunit G [K02152]
- ATP6V0E2 (140915131): V-type H+-transporting ATPase subunit e [K02153]
- ATP6V0E1 (140915692): V-type H+-transporting ATPase subunit e [K02153]
- 140898888: V-type H+-transporting ATPase subunit a [K02154]
- ATP6V0A4 (140902577): V-type H+-transporting ATPase subunit a [K02154]
- ATP6V0A1 (140903999): V-type H+-transporting ATPase subunit a [K02154]
- TCIRG1 (140912404): V-type H+-transporting ATPase subunit a [K02154]
- ATP6V0C (140918460): V-type H+-transporting ATPase 16kDa proteolipid subunit [K02155]
- COX11 (140898200): cytochrome c oxidase assembly protein subunit 11 [K02258]
- COX17 (140897057): cytochrome c oxidase assembly protein subunit 17 [K02260]
- COX4I1 (140896390): cytochrome c oxidase subunit 4 [K02263]
- COX4I2 (140896700): cytochrome c oxidase subunit 4 [K02263]
- COX5A (140918573): cytochrome c oxidase subunit 5a [K02264]
- COX5B (140903693): cytochrome c oxidase subunit 5b [K02265]
- 140914795: cytochrome c oxidase subunit 5b [K02265]
- 140912035: cytochrome c oxidase subunit 6A1, mitochondrial-like [K02266]
- 140913757: cytochrome c oxidase subunit 6A, mitochondrial-like [K02266]
- COX6B2 (140902276): cytochrome c oxidase subunit 6b [K02267]
- COX6B1 (140902591): cytochrome c oxidase subunit 6b [K02267]
- COX6C (140906463): cytochrome c oxidase subunit 6c [K02268]
- COX7A1 (140902029): cytochrome c oxidase subunit 7a [K02270]
- COX7A2 (140908713): cytochrome c oxidase subunit 7a [K02270]
- COX7A2L (140909536): cytochrome c oxidase subunit 7a [K02270]
- COX7B (140917735): cytochrome c oxidase subunit 7b [K02271]
- COX7C (140911421): cytochrome c oxidase subunit 7c [K02272]
- NDST1 (140915552): heparan sulfate N-deacetylase/N-sulfotransferase NDST1 [K02576; EC 3.5.1.-, 2.8.2.8]
- NDST2 (140914608): heparan sulfate N-deacetylase/N-sulfotransferase NDST2 [K02577; EC 3.5.1.-, 2.8.2.8]
- 140910327: heparan sulfate N-deacetylase/N-sulfotransferase NDST3 [K02578; EC 3.5.1.-, 2.8.2.8]
- NDST4 (140910323): heparan sulfate N-deacetylase/N-sulfotransferase NDST4 [K02579; EC 3.5.1.-, 2.8.2.8]
- SLC33A1 (140917238): MFS transporter, PAT family, solute carrier family 33 (acetyl-CoA transportor), member 1 [K03372; EC 2.3.1.-]
- ATP6V0B (140916380): V-type H+-transporting ATPase 21kDa proteolipid subunit [K03661]
- ATP6AP1 (140905264): V-type H+-transporting ATPase S1 subunit [K03662]
- ST3GAL6 (140896270): N-acetyllactosaminide alpha-2,3-sialyltransferase (sialyltransferase 10) [K03792; EC 2.4.3.6]
- NDUFS4 (140911266): NADH dehydrogenase (ubiquinone) Fe-S protein 4 [K03937]
- NDUFS5 (140900555): NADH dehydrogenase (ubiquinone) Fe-S protein 5 [K03938]
- NDUFS6 (140907157): NADH dehydrogenase (ubiquinone) Fe-S protein 6 [K03939]
- NDUFV3 (140917201): NADH dehydrogenase (ubiquinone) flavoprotein 3 [K03944]
- NDUFA1 (140917783): NADH dehydrogenase (ubiquinone) 1 alpha subcomplex subunit 1 [K03945]
- NDUFA2 (140915789): NADH dehydrogenase (ubiquinone) 1 alpha subcomplex subunit 2 [K03946]
- NDUFA3 (140902277): NADH dehydrogenase (ubiquinone) 1 alpha subcomplex subunit 3 [K03947]
- NDUFA5 (140905267): NADH dehydrogenase (ubiquinone) 1 alpha subcomplex subunit 5 [K03949]
- NDUFA6 (140904899): NADH dehydrogenase (ubiquinone) 1 alpha subcomplex subunit 6 [K03950]
- NDUFA8 (140899170): NADH dehydrogenase (ubiquinone) 1 alpha subcomplex subunit 8 [K03952]
- NDUFA9 (140899408): NADH dehydrogenase (ubiquinone) 1 alpha subcomplex subunit 9 [K03953]
- NDUFA10 (140895917): NADH dehydrogenase (ubiquinone) 1 alpha subcomplex subunit 10 [K03954]
- NDUFAB1 (140918050): NADH dehydrogenase (ubiquinone) 1 alpha/beta subcomplex 1, acyl-carrier protein [K03955]
- NDUFB1 (140913317): NADH dehydrogenase (ubiquinone) 1 beta subcomplex subunit 1 [K03957]
- NDUFB2 (140902395): NADH dehydrogenase (ubiquinone) 1 beta subcomplex subunit 2 [K03958]
- NDUFB3 (140895799): NADH dehydrogenase (ubiquinone) 1 beta subcomplex subunit 3 [K03959]
- NDUFB5 (140917149): NADH dehydrogenase (ubiquinone) 1 beta subcomplex subunit 5 [K03961]
- NDUFB7 (140900985): NADH dehydrogenase (ubiquinone) 1 beta subcomplex subunit 7 [K03963]
- NDUFB8 (140914617): NADH dehydrogenase (ubiquinone) 1 beta subcomplex subunit 8 [K03964]
- NDUFB9 (140906373): NADH dehydrogenase (ubiquinone) 1 beta subcomplex subunit 9 [K03965]
- NDUFC1 (140910394): NADH dehydrogenase (ubiquinone) 1 subunit C1 [K03967]
- NDUFC2 (140908421): NADH dehydrogenase (ubiquinone) 1 subunit C2 [K03968]
- GPAA1 (140906240): GPI-anchor transamidase subunit GAA1 [K05289]
- PIGK (140916146): GPI-anchor transamidase subunit K [K05290]
- PIGS (140899546): GPI-anchor transamidase subunit S [K05291]
- PIGT (140897271): GPI-anchor transamidase subunit T [K05292]
- PIGU (140897346): GPI-anchor transamidase subunit U [K05293]
- 140895683: cytochrome c [K08738]
- CYCS (140907525): cytochrome c [K08738]
- B4GALNT4 (140912517): beta-1,4-N-acetylgalactosaminyltransferase 4 [K09657; EC 2.4.1.244]
- CHST8 (140896298): carbohydrate 4-sulfotransferase 8 [K09672; EC 2.8.2.-]
- CHST9 (140905927): carbohydrate 4-sulfotransferase 9 [K09673; EC 2.8.2.-]
- CHST10 (140914376): carbohydrate 3-sulfotransferase 10 [K09674; EC 2.8.2.-]
- B3GAT2 (140908697): galactosylgalactosylxylosylprotein 3-beta-glucuronosyltransferase 2 [K10157; EC 2.4.1.135]
- NDUFB11 (140902353): NADH dehydrogenase (ubiquinone) 1 beta subcomplex subunit 11 [K11351]
- NDUFA12 (140905022): NADH dehydrogenase (ubiquinone) 1 alpha subcomplex subunit 12 [K11352]
- PFKFB1 (140901990): 6-phosphofructo-2-kinase / fructose-2,6-biphosphatase 1 [K19028; EC 2.7.1.105, 3.1.3.46]
- PFKFB2 (140901503): 6-phosphofructo-2-kinase / fructose-2,6-biphosphatase 2 [K19029; EC 2.7.1.105, 3.1.3.46]
- PFKFB4 (140914479): 6-phosphofructo-2-kinase / fructose-2,6-biphosphatase 4 [K19030; EC 2.7.1.105, 3.1.3.46]

## Modules complete in this genome
- Steroid hormone biosynthesis, cholesterol => pregnenolone => progesterone (M00107)
- C21-Steroid hormone biosynthesis, progesterone => cortisol/cortisone (M00109)
- Serine biosynthesis, glycerate-3P => serine (M00020)
- GABA (gamma-Aminobutyrate) shunt (M00027)
- Thyroid hormone biosynthesis, tyrosine => triiodothyronine/thyroxine (M00043)
- C10-C20 isoprenoid biosynthesis, non-plant eukaryotes (M00367)
- Urea cycle (M00029)
- Ubiquinone biosynthesis, eukaryotes, 4-hydroxybenzoate + polyprenyl-PP => ubiquinone (M00128)
- Ascorbate biosynthesis, animals, glucose-1P => ascorbate (M00129)
- Pyrimidine degradation, uracil => beta-alanine, thymine => 3-aminoisobutanoate (M00046)
- De novo purine biosynthesis, PRPP + glutamine => IMP (M00048)
- Adenine ribonucleotide biosynthesis, IMP => ADP,ATP (M00049)
- Inositol phosphate metabolism, PI=> PIP2 => Ins(1,4,5)P3 => Ins(1,3,4,5)P4 (M00130)
- Inositol phosphate metabolism, Ins(1,3,4)P3 => phytate (M00132)
- Polyamine biosynthesis, arginine => ornithine => putrescine (M00134)
- Lysine degradation, lysine => saccharopine => acetoacetyl-CoA (M00032)
- Leucine degradation, leucine => acetoacetate + acetyl-CoA (M00036)
- beta-Oxidation, acyl-CoA synthesis (M00086)
- Lactosylceramide biosynthesis (M00066)
- Glycosaminoglycan biosynthesis, chondroitin sulfate backbone (M00058)
- Glycosaminoglycan biosynthesis, heparan sulfate backbone (M00059)
- Melatonin biosynthesis, animals, tryptophan => serotonin => melatonin (M00037)
- Tryptophan metabolism, tryptophan => kynurenine => 2-aminomuconate (M00038)
- Catecholamine biosynthesis, tyrosine => dopamine => noradrenaline => adrenaline (M00042)
- Creatine pathway (M00047)
- NADH dehydrogenase (ubiquinone) Fe-S protein/flavoprotein complex, mitochondria (M00143)
- Citrate cycle, first carbon oxidation, oxaloacetate => 2-oxoglutarate (M00010)
- Glycolysis, core module involving three-carbon compounds (M00002)
- Gluconeogenesis, oxaloacetate => fructose-6P (M00003)
- PRPP biosynthesis, ribose-5P => PRPP (M00005)
- Pentose phosphate pathway, oxidative phase, glucose-6P => ribulose-5P (M00006)
- Glycolysis (Embden-Meyerhof pathway), glucose => pyruvate (M00001)
- Glutathione biosynthesis, glutamate => glutathione (M00118)
- Fatty acid elongation in endoplasmic reticulum (M00415)
- Pentose phosphate pathway, non-oxidative phase, fructose-6P => ribose-5P (M00007)
- Glucuronate pathway (uronate pathway) (M00014)
- Proline biosynthesis, glutamate => proline (M00015)
- Coenzyme A biosynthesis, pantothenate => CoA (M00120)
- C5 isoprenoid biosynthesis, mevalonate pathway (M00095)
- Acylglycerol degradation (M00098)
- Sphingosine biosynthesis (M00099)
- Sphingosine degradation (M00100)
- UDP-Glc biosynthesis, Glc => UDP-Glc (M00549)
- Betaine biosynthesis, choline => betaine (M00555)
- Galactose degradation, Leloir pathway, galactose => alpha-D-glucose-1P (M00632)
- UDP-Gal biosynthesis, Gal => UDP-Gal (M00554)
- Sulfoglycolipids biosynthesis, ceramide/1-alkyl-2-acylglycerol => sulfatide/seminolipid (M00067)
- Glycosphingolipid biosynthesis, globo-series, LacCer => Gb4Cer (M00068)
- Glycosphingolipid biosynthesis, ganglio series, LacCer => GT3 (M00069)
- Glycosphingolipid biosynthesis, lacto-series, LacCer => Lc4Cer (M00070)
- Glycosphingolipid biosynthesis, neolacto-series, LacCer => nLc4Cer (M00071)
- N-glycosylation by oligosaccharyltransferase (M00072)
- N-glycan precursor trimming (M00073)
- N-glycan biosynthesis, complex type (M00075)
- Dermatan sulfate degradation (M00076)
- Chondroitin sulfate degradation (M00077)
- V-type ATPase, eukaryotes (M00160)
- Heparan sulfate degradation (M00078)
- Keratan sulfate degradation (M00079)
- Fatty acid biosynthesis, initiation (M00082)
- Fatty acid biosynthesis, elongation (M00083)
- Pyruvate oxidation, pyruvate => acetyl-CoA (M00307)
- Fatty acid elongation in mitochondria (M00085)
- beta-Oxidation (M00087)
- Triacylglycerol biosynthesis (M00089)
- Phosphatidylcholine (PC) biosynthesis, choline => PC (M00090)
- Phosphatidylcholine (PC) biosynthesis, PE => PC (M00091)
- Phosphatidylethanolamine (PE) biosynthesis, ethanolamine => PE (M00092)
- Ceramide biosynthesis (M00094)
- beta-Oxidation, peroxisome, VLCFA (M00861)
- Tetrahydrobiopterin biosynthesis, GTP => BH4 (M00842)
- Arginine biosynthesis, ornithine => arginine (M00844)
- Glycogen degradation, glycogen => glucose-6P (M00855)
- Glycogen biosynthesis, glucose-1P => glycogen/starch (M00854)
- Lipoic acid biosynthesis, eukaryotes, octanoyl-ACP => dihydrolipoyl-H (M00882)
- Lipoic acid biosynthesis, animals and bacteria, octanoyl-ACP => dihydrolipoyl-H => dihydrolipoyl-E2 (M00883)
- Molybdenum cofactor biosynthesis, GTP => molybdenum cofactor (M00880)
- UDP-GlcNAc biosynthesis, eukaryotes, Fru-6P => UDP-GlcNAc (M00892)
- beta-Oxidation, peroxisome, tri/dihydroxycholestanoyl-CoA => choloyl/chenodeoxycholoyl-CoA (M00862)
- Pyrimidine deoxyribonucleotide biosynthesis, UDP => dTTP (M00938)
- Proline metabolism (M00972)
- CMP-Neu5Ac/Neu5Gc biosynthesis, animals, UDP-GlcNAc => CMP-Neu5Ac => CMP-Neu5Gc (M00955)
- Betaine metabolism, animals, betaine => glycine (M00974)
- NAD biosynthesis, tryptophan => quinolinate => NAD (M00912)
- GDP-L-Fuc biosynthesis, GDP-Man => GDP-L-Fuc (M01016)
- C19-Steroid hormone biosynthesis (androgen backdoor pathway), pregnenolone => androsterone => dihydrotestosterone (M00977)
- GPI-anchor remodeling (M00983)
- UDP-GlcNAc biosynthesis, GlcNAc => UDP-GlcNAc (M01003)
- GDP-Man biosynthesis, Man => GDP-Man (M01015)
- GDP-Man biosynthesis, Fru-6P => GDP-Man (M01000)
- C19-Steroid hormone biosynthesis, pregnenolone => testosterone => dihydrotestosterone (M00976)
